Arginine and proline metabolism in an organism or community that the file does not name
Subsystem of 1496.17442.PATRIC.KEGGprot.bhi (csbl/cdifficile_diet_interactions), a genome-scale metabolic model of an organism or community that the file does not name. It holds 23 reactions and 45 genes.
The model file names no subsystems; reactions are grouped by the subsystem or pathway that their identifiers have in BiGG, VMH, KEGG or MetaCyc, so a group may be only a fragment of its pathway.
Gene identifiers with a prefix, such as ccha:ELD05_12230, appear to be sequence matches in KEGG and can belong to other species.

reaction | equation | compartment | EC | gene rule | PMID
rxn15368_c: 5-Aminopentanoate:lipoate oxidoreductase (cyclizing) | (R)-Lipoic acid + 5-Aminopentanoate ⇌ D-Proline + Dihydrolipoate | cytosol | 1.21.4.1 | ccha:ELD05_12230 or btp:D805_1400 or cdf:CD630_32410 or toc:Toce_1683 or toc:Toce_1679 or aft:BBF96_15365 or cdf:CD630_32440 or cdf:CD630_04420 or deu:DBW_0111 | -
rxn02090_c: Creatinine iminohydrolase | Creatinine + H2O + H+ ⇌ N-Methylhydantoin + NH3 | cytosol | 3.5.4.1, 3.5.4.21 | loki:Lokiarch_40350 | -
rxn02281_c: N-Methylimidazolidine-2,4-dione amidohydrolase (ATP-hydrolysing) | 2 H2O + ATP + N-Methylhydantoin → N-Carbamoylsarcosine + ADP + Phosphate + 2 H+ | cytosol | 3.5.2.14 | erf:FIU90_14340 | -
rxn32253_c: L-erythro-4-Hydroxyglutamate:2-oxoglutarate aminotransferase | (2S,4R)-2-amino-4-hydroxypentanedioate + 2-Oxoglutarate ⇌ (2R)-2-hydroxy-4-oxopentanedioate + L-Glutamate | cytosol | 2.6.1.1, 2.6.1.23 | cdf:CD630_01070 or cdf:CD630_13390 or pdc:CDIF630_03092 or cls:CXIVA_19770 | -
rxn33610_c: Amino-Acid N-Acetyltransferase | Acetyl-CoA + L-Glutamate → N-Acetyl-L-glutamate + CoA + H+ | cytosol | 2.3.1.1 | mfz:AOB57_009545 or cdc:CD196_1903 or dsy:DSY1415 or psyt:DSAG12_03930 | -
rxn38121_c: 2-N-acetyl-L-ornithine:L-glutamate N-acetyltransferase | N-Acetylornithine + L-Glutamate ⇌ Ornithine + N-Acetyl-L-glutamate | cytosol | 2.3.1.35 | cdc:CD196_1903 | -
rxn31977_c: Ornithine Decarboxylase | Ornithine + H+ → Putrescine + CO2 | cytosol | 4.1.1.17 | nsh:GXM_10276 | -
rxn00855_c: Acetyl-Coa:Putrescine N-Acetyltransferase | Acetyl-CoA + Putrescine → N-Acetylputrescine + CoA + H+ | cytosol | 2.3.1.57 | erd:G7062_03840 or cad:Curi_c28520 or cdf:CD630_12120 or fno:Fnod_1206 | -
rxn30596_c: 2-N-acetyl-L-ornithine amidohydrolase | H2O + N-Acetylornithine ⇌ Acetate + Ornithine | cytosol | 3.5.1.14, 3.5.1.16 | nth:Nther_1854 or cdf:CD630_03030 | -
rxn28377_c: N-acetyl-L-citrulline amidohydrolase | N-Acetyl-L-citrulline + H2O ⇌ Acetate + Citrulline | cytosol | 3.5.1.16 | nth:Nther_1854 or cdf:CD630_03030 | -
rxn28051_c: Carbamoyl-phosphate:L-ornithine carbamoyltransferase | Ornithine + Carbamoylphosphate → Phosphate + H+ + Citrulline | cytosol | 2.1.3.3 | csci:HDCHBGLK_00892 or cdf:CD630_20300 | -
rxn00471_c: L-Ornithine Ammonia-Lyase (Cyclizing; L-Proline-Forming) | Ornithine → L-Proline + NH3 | cytosol | 4.3.1.12 | cdf:CD630_05440 | -
rxn38909_c: 1-pyrroline-5-carboxylate reductase | NADP + L-Proline ⇌ NADPH + 1-Pyrroline-5-carboxylate + 2 H+ | cytosol | 1.5.1.2 | cdc:CD196_1368 or fpla:A4U99_07255 or cdf:CD630_32810 or tphg:FUT81_06700 | -
rxn38910_c: 1-pyrroline-5-carboxylate reductase | NAD + L-Proline ⇌ NADH + 2 H+ + 1-Pyrroline-5-carboxylate | cytosol | 1.5.1.2 | cdc:CD196_1368 or fpla:A4U99_07255 or cdf:CD630_32810 or tphg:FUT81_06700 | -
rxn00933_c: Proline Racemase | L-Proline → D-Proline | cytosol | 5.1.1.4 | apra:G3A50_21160 or cdf:CD630_32370 | -
rxn05124_c: rxn05124 | gamma-L-Glutamylputrescine + H2O + O2 → gamma-glutamyl-gamma-butyraldehyde + NH3 + H2O2 | cytosol | 1.4.3.-, 1.4.3.M3 | btt:HD73_0482 | -
rxn00396_c: Atp:L-Arginine Nomega-Phosphotransferase | ATP + L-Arginine ⇌ Phosphoarginine + ADP + H+ | cytosol | 2.7.3.3 | nsa:Nitsa_0767 | -
rxn00002_c: Urea-1-carboxylate amidohydrolase | Allophanate + H2O + 3 H+ → 2 CO2 + 2 NH3 | cytosol | 3.5.1.54 | ndp:E2C04_14660 or rle:pRL100433 | -
rxn01374_c: Creatinine amidohydrolase | Creatinine + H2O ⇌ Creatine | cytosol | 3.5.2.10 | crs:FQB35_12790 | -
rxn33452_c: Agmatinase | Agmatine + H2O → Urea + Putrescine | cytosol | 3.5.3.11 | cdf:CD630_08910 | -
rxn38142_c: 4-Guanidinobutanamide amidohydrolase | 4-Guanidinobutanamide + H2O → 4-Guanidinobutanoate + NH3 | cytosol | 3.5.1.4 | fbt:D770_25305 or vei:Veis_0353 or lagg:B0E33_10030 | -
rxn33696_c: N4-Acetylaminobutanal:NAD+ oxidoreductase | N4-Acetylaminobutanal + H2O + NAD ⇌ 4-Acetamidobutanoate + NADH + 2 H+ | cytosol | 1.2.1.3 | cdc:CD196_2070 | -
rxn33132_c: 4-Aminobutyraldehyde:NAD+ oxidoreductase | 4-Aminobutanal + H2O + NADP ⇌ NADPH + 2 H+ + GABA | cytosol | 1.2.1.3 | cdc:CD196_2070 | -

Genes: cdc:CD196_1368, fpla:A4U99_07255, cdf:CD630_32810, tphg:FUT81_06700, ccha:ELD05_12230, btp:D805_1400, cdf:CD630_32410, toc:Toce_1683, toc:Toce_1679, aft:BBF96_15365, cdf:CD630_32440, cdf:CD630_04420, deu:DBW_0111, apra:G3A50_21160, cdf:CD630_32370, nsh:GXM_10276, loki:Lokiarch_40350, mfz:AOB57_009545, cdc:CD196_1903, dsy:DSY1415, psyt:DSAG12_03930, cdf:CD630_01070, cdf:CD630_13390, pdc:CDIF630_03092, cls:CXIVA_19770, btt:HD73_0482, erd:G7062_03840, cad:Curi_c28520, cdf:CD630_12120, fno:Fnod_1206, nth:Nther_1854, cdf:CD630_03030, csci:HDCHBGLK_00892, cdf:CD630_20300, nsa:Nitsa_0767, ndp:E2C04_14660, rle:pRL100433, crs:FQB35_12790, cdf:CD630_05440, cdf:CD630_08910, fbt:D770_25305, vei:Veis_0353, lagg:B0E33_10030, cdc:CD196_2070, erf:FIU90_14340